Pseudomonas_E_sp__S36_bc31__testmultiplegenomes_RAST_fbamodel_SEED_model (TheMEMOLab/SalmonMicrobialGenomeAtlas_SMGA): Riboflavin metabolism
Organism: an organism or community that the file does not name
9 reactions and 7 genes.
The model file names no subsystems; reactions are grouped by the subsystem or pathway that their identifiers have in BiGG, VMH, KEGG or MetaCyc, so a group may be only a fragment of its pathway.

1. D ribulose 5 phosphate formate lyase L 3 4 dihydroxybutan 2 one 4 phosphate forming, EC 4.1.99.12
   D-Ribulose5-phosphate -> Formate + H+ + 3-4-dihydroxy-2-butanone4-phosphate  (cytosol_0)
   Genes: Pseudomonas_E_sp._S36_bc31__testmultiplegenomes.RAST.CDS.1637 or Pseudomonas_E_sp._S36_bc31__testmultiplegenomes.RAST.CDS.4948

2. 5 amino 6 D ribitylaminouracil butanedionetransferase, EC 2.5.1.78
   4--1-D-Ribitylamino-5-aminouracil + 3-4-dihydroxy-2-butanone4-phosphate -> 2 H2O + Phosphate + H+ + 6-7-Dimethyl-8--1-D-ribityllumazine  (cytosol_0)
   Genes: Pseudomonas_E_sp._S36_bc31__testmultiplegenomes.RAST.CDS.4949

3. 6 7 Dimethyl 8 1 D ribityllumazine 6 7 dimethyl 8 1 D ribityllumazine 2 3 butanediyltransferase, EC 2.5.1.9
   H+ + 2 6-7-Dimethyl-8--1-D-ribityllumazine -> Riboflavin + 4--1-D-Ribitylamino-5-aminouracil  (cytosol_0)
   Genes: Pseudomonas_E_sp._S36_bc31__testmultiplegenomes.RAST.CDS.4947

4. ATP:riboflavin 5'-phosphotransferase, EC 2.7.1.26
   ATP + Riboflavin <-> ADP + FMN + H+  (cytosol_0)
   Genes: Pseudomonas_E_sp._S36_bc31__testmultiplegenomes.RAST.CDS.5120

5. ATP:FMN adenylyltransferase, EC 2.7.7.2
   ATP + FMN -> PPi + FAD  (cytosol_0)
   Genes: Pseudomonas_E_sp._S36_bc31__testmultiplegenomes.RAST.CDS.5120

6. GTP 7 8 8 9 dihydrolase diphosphate forming, EC 3.5.4.25
   3 H2O + GTP -> PPi + Formate + 3 H+ + 2,5-Diamino-6-(5'-phosphoribosylamino)-4-pyrimidineone  (cytosol_0)
   Genes: Pseudomonas_E_sp._S36_bc31__testmultiplegenomes.RAST.CDS.4954 or Pseudomonas_E_sp._S36_bc31__testmultiplegenomes.RAST.CDS.1637 or Pseudomonas_E_sp._S36_bc31__testmultiplegenomes.RAST.CDS.4948

7. 2 5 Diamino 6 hydroxy 4 5 phosphoribosylamino pyrimidine 2 aminohydrolase, EC 3.5.4.26
   H2O + H+ + 2,5-Diamino-6-(5'-phosphoribosylamino)-4-pyrimidineone -> NH3 + 5-Amino-6--5-phosphoribosylaminouracil  (cytosol_0)
   Genes: Pseudomonas_E_sp._S36_bc31__testmultiplegenomes.RAST.CDS.4946

8. 5-amino-6-(5-phosphoribitylamino)uracil:NADP+ 1'-oxidoreductase, EC 1.1.1.193
   NADP + 5-Amino-6--5-phosphoribitylaminouracil <-> NADPH + H+ + 5-Amino-6--5-phosphoribosylaminouracil  (cytosol_0)
   Genes: Pseudomonas_E_sp._S36_bc31__testmultiplegenomes.RAST.CDS.4946

9. 2,5-diamino-6-ribitylamino-4(3H)-pyrimidinone 5'-phosphate deaminase, EC 3.5.4.-
   H2O + H+ + 2,5-diamino-6-ribitylamino-4(3H)-pyrimidinone 5'-phosphate -> NH3 + 5-Amino-6--5-phosphoribitylaminouracil  (cytosol_0)
   Genes: Pseudomonas_E_sp._S36_bc31__testmultiplegenomes.RAST.CDS.4946

Genes: Pseudomonas_E_sp._S36_bc31__testmultiplegenomes.RAST.CDS.1637, Pseudomonas_E_sp._S36_bc31__testmultiplegenomes.RAST.CDS.4948, Pseudomonas_E_sp._S36_bc31__testmultiplegenomes.RAST.CDS.5120, Pseudomonas_E_sp._S36_bc31__testmultiplegenomes.RAST.CDS.4954, Pseudomonas_E_sp._S36_bc31__testmultiplegenomes.RAST.CDS.4949, Pseudomonas_E_sp._S36_bc31__testmultiplegenomes.RAST.CDS.4947, Pseudomonas_E_sp._S36_bc31__testmultiplegenomes.RAST.CDS.4946